Reactions with no subsystem in Gardnerella vaginalis ATCC 14019
Subsystem of EMBL GEMs Gardnerella vaginalis ATCC 14019, a genome-scale metabolic model of Gardnerella vaginalis ATCC 14019. It holds 9 reactions and 5 genes.

- NAD+ + 1-Propanol <-> H+ + NADH + Propanal in the cytosol. Alcohol dehydrogenase (propanol) (EC 1.1.1.202), no gene assigned.
- 3-Oxohexanoyl-CoA + CoA -> Acetyl-CoA + Butanoyl-CoA in the cytosol. 3-ketoacyl-CoA thiolase (EC 2.3.1.9), no gene assigned.
- Acetoacetyl-CoA + Acetyl-CoA + H2O -> CoA + H+ + Hydroxymethylglutaryl CoA in the cytosol. Hydroxymethylglutaryl CoA synthase (ir) (EC 2.3.3.10), encoded by YP_003986214.1.
- 2 H+ + 2 NADPH + Hydroxymethylglutaryl CoA -> CoA + 2 NADP+ + R Mevalonate in the cytosol. Hydroxymethylglutaryl CoA reductase (ir) (EC 1.1.1.34), encoded by YP_003986213.1.
- Nicotinate D-ribonucleotide + Diphosphate <-> H+ + Nicotinate + 5-Phospho-alpha-D-ribose 1-diphosphate in the cytosol. Nicotinate phosphoribosyltransferase, encoded by YP_003986241.1.
- 3-Phospho-D-glyceroyl phosphate + ADP <-> 3-Phospho-D-glycerate + ATP in the cytosol. Phosphoglycerate kinase, encoded by YP_003985872.1.
- D-Glucose 6-phosphate + H2O -> D-Glucose + Phosphate in the cytosol. PPGKr (EC 3.1.3.9), encoded by YP_003985902.1.
- 2 Reduced glutathione + S-Sulfo-L-cysteine <-> L-Cysteine + Oxidized glutathione + H+ + Sulfite in the cytosol. SCYSSL, no gene assigned.
- 0.000215957 10-Formyltetrahydrofolate + 0.497466 L-Alanine + 0.000215957 S-Adenosyl-L-methionine + 0.286451 L-Arginine + 0.233442 L-Asparagine + 0.233442 L-Aspartate + 52.4155 ATP + 0.00504062 Calcium + 0.00504062 Chloride + 0.000557809 CoA + 9.68419e-05 Co2+ + 0.129292 CTP + 0.000686609 Cu2+ + 0.0886878 L-Cysteine + 0.0253397 DATP + 0.0261638 DCTP + 0.0261638 DGTP + 0.0253397 DTTP + 0.000215957 FAD + 0.00650293 Fe2+ + 0.00756142 Fe3+ + 0.254849 L-Glutamine + 0.254849 L-Glutamate + 0.59329 Glycine + 0.208303 GTP + 47.0666 H2O + 0.0917461 L-Histidine + 0.281354 L-Isoleucine + 0.189029 Potassium + 0.436303 L-Leucine + 0.332324 L-Lysine + 0.148832 L-Methionine + 0.00840103 Magnesium + 0.000215957 5,10-Methylenetetrahydrofolate + 0.000669178 Mn2+ + 9.68419e-05 Menaquinol 8 + 0.00177318 NAD+ + 0.000432883 NADP+ + 0.179414 L-Phenylalanine + 0.214074 L-Proline + 0.000215957 Pyridoxal 5'-phosphate + 0.000215957 Riboflavin + 0.208977 L-Serine + 0.004201 Sulfate + 0.000215957 5,6,7,8-Tetrahydrofolate + 0.000215957 Thiamine diphosphate + 0.245675 L-Threonine + 0.0550478 L-Tryptophan + 0.133541 L-Tyrosine + 0.0968419 Undecaprenyl-diphospho-N-acetylmuramoyl-(N-acetylglucosamine)-L-ala-D-glu-meso-2,6-diaminopimeloyl-D-ala-D-ala + 0.139553 UTP + 0.409798 L-Valine + 0.000330231 Zinc -> 52.2462 ADP + 52.2462 H+ + 52.242 Phosphate + 0.749462 Diphosphate in the cytosol. Biomass reaction, no gene assigned.

Genes: YP_003986213.1, YP_003986214.1, YP_003986241.1, YP_003985872.1, YP_003985902.1